# Cardiolipin Biosynthesis CL(i-15:0/a-17:0/i-18:0/i-24:0) (PW435870)

Organism: Mus musculus
Category: Metabolic
Propagated by homology from PW374922

## Description
Cardiolipin (CL) is an important component of the inner mitochondrial membrane where it constitutes about 20% of the total lipid composition. It is essential for the optimal function of numerous enzymes that are involved in mitochondrial energy metabolism (Wikipedia). Cardiolipin biosynthesis occurs mainly in the mitochondria, but there also exists an alternative synthesis route for CDP-diacylglycerol that takes place in the endoplasmic reticulum. This second route may supplement this pathway. All membrane-localized enzymes are coloured dark green in the image. First, dihydroxyacetone phosphate (or glycerone phosphate) from glycolysis is used by the cytosolic enzyme glycerol-3-phosphate dehydrogenase [NAD(+)] to synthesize sn-glycerol 3-phosphate. Second, the mitochondrial outer membrane enzyme glycerol-3-phosphate acyltransferase esterifies an acyl-group to the sn-1 position of sn-glycerol 3-phosphate to form 1-acyl-sn-glycerol 3-phosphate (lysophosphatidic acid or LPA). Third, the enzyme 1-acyl-sn-glycerol-3-phosphate acyltransferase converts LPA into phosphatidic acid (PA or 1,2-diacyl-sn-glycerol 3-phosphate) by esterifying an acyl-group to the sn-2 position of the glycerol backbone. PA is then transferred to the inner mitochondrial membrane to continue cardiolipin synthesis. Fourth, magnesium-dependent phosphatidate cytidylyltransferase catalyzes the conversion of PA into CDP-diacylglycerol. Fifth, CDP-diacylglycerol--glycerol-3-phosphate 3-phosphatidyltransferase synthesizes phosphatidylglycerophosphate (PGP). Sixth, phosphatidylglycerophosphatase and protein-tyrosine phosphatase dephosphorylates PGP to form phosphatidylglycerol (PG). Last, cardiolipin synthase catalyzes the synthesis of cardiolipin by transferring a phosphatidyl group from a second CDP-diacylglycerol to PG. It requires a divalent metal cation cofactor.

## Proteins
Glycerol-3-phosphate dehydrogenase [NAD(+)], cytoplasmic (Gpd1, P13707); Glycerol-3-phosphate dehydrogenase [NAD(+)], cytoplasmic (Gpd1, Q5DTS5); 1-Acyl-sn-glycerol-3-phosphate acyltransferase epsilon (Agpat5, Q9D1E8); 1-acyl-sn-glycerol-3-phosphate acyltransferase epsilon (Agpat5, Q8CGN6); Phosphatidate cytidylyltransferase 2 (Cds2, Q99L43); Phosphatidate cytidylyltransferase 2 (Cds2, Q6NSU1); CDP-diacylglycerol--glycerol-3-phosphate 3-phosphatidyltransferase, mitochondrial (Pgs1, Q8BHF7); CDP-diacylglycerol--glycerol-3-phosphate 3-phosphatidyltransferase, mitochondrial (Pgs1, Q8R4R7); Phosphatidylglycerophosphatase and protein-tyrosine phosphatase 1 (Ptpmt1, Q66GT5); Phosphatidylglycerophosphatase and protein-tyrosine phosphatase 1 (Ptpmt1, Q9D622); Glycerol-3-phosphate acyltransferase; Cardiolipin synthase

## Genes in the diagram
Gpam, Crls1

## Metabolites
Anteisoheptadecanoyl-CoA; CDP-DG(i-15:0/a-17:0); CDP-DG(i-18:0/i-24:0); Coenzyme A; Cytidine monophosphate; Cytidine triphosphate; Dihydroxyacetone phosphate; Glycerol 3-phosphate; Hydrogen Ion; Isopentadecanoyl-CoA; LysoPA(i-15:0/0:0); NAD; NADH; PG(16:0/16:0); Phosphate; Pyrophosphate; Water

## Reactions among these elements
1. Dihydroxyacetone phosphate + NADH => Glycerol 3-phosphate + NAD; catalyst: Glycerol-3-phosphate dehydrogenase [NAD(+)], cytoplasmic (Gpd1)
2. Isopentadecanoyl-CoA + Glycerol 3-phosphate => Coenzyme A + LysoPA(i-15:0/0:0); catalyst: Glycerol-3-phosphate acyltransferase